AGORA2 Lachnospiraceae bacterium sp 5 1 63FAA: Cholesterol metabolism
Organism: Lachnospiraceae bacterium sp 5 1 63FAA
3 reactions and 3 genes.
Reactions are grouped by the subsystem they have in other AGORA2 strains.

1. Dimethylallyltranstransferase (DMATT), EC 2.5.1.1
   Dimethylallyl diphosphate + Isopentenyl diphosphate → Geranyl diphosphate + Diphosphate  (cytoplasm)
   Genes: 658089.3.peg.2301
   Rhea 22411; KEGG R01658; MetaNetX MNXR97512

2. Geranyltranstransferase (GRTT), EC 2.5.1.10
   Geranyl diphosphate + Isopentenyl diphosphate → Farnesyl diphosphate + Diphosphate  (cytoplasm)
   Genes: 658089.3.peg.2301
   Rhea 19364; KEGG R02003; MetaNetX MNXR99634

3. Farnesyltranstransferase (FRTT), EC 2.5.1.29
   Farnesyl diphosphate + Isopentenyl diphosphate → 2-trans,6-trans,10-trans-geranylgeranyl diphosphate(3-) + Diphosphate  (cytoplasm)
   Genes: 658089.3.peg.1230 and 658089.3.peg.1231
   MetaNetX MNXR55435

Genes: 658089.3.peg.2301, 658089.3.peg.1230, 658089.3.peg.1231